superpathway of glucose and xylose degradation in Coprobacillus cateniformis
Subsystem of Generated by homology with MetaCyc database (JunGeng/Microbiota-D3), a genome-scale metabolic model of Coprobacillus cateniformis. It holds 7 reactions and 11 genes.

reaction | equation | compartment | EC | gene rule | PMID
L-LACTATE-DEHYDROGENASE-RXN: L-lactate dehydrogenase | (S)-lactate + NAD+ <=> NADH + H+ + pyruvate | system | 1.1.1.27 | HMPREF0273_RS0116270 [WP_008788458.1] or HMPREF0273_RS0117875 [WP_008788766.1] or HMPREF0273_RS0110480 [WP_008789058.1] | -
3PGAREARR-RXN: 2,3-bisphosphoglycerate-independent phosphoglycerate mutase;2,3-bisphosphoglycerate-dependent phosphoglycerate mutase;cofactor-independent phosphoglycerate mutase | 2-phospho-D-glycerate <=> 3-phospho-D-glycerate | system | 5.4.2.12 | gpmI [WP_008790111.1] | -
PHOSGLYPHOS-RXN: phosphoglycerate kinase;3-phosphoglycerate kinase | ATP + 3-phospho-D-glycerate <=> ADP + 3-phospho-D-glyceroyl-phosphate | system | 2.7.2.3 | HMPREF0273_RS0113130 [WP_008790066.1] | -
GAPOXNPHOSPHN-RXN: glyceraldehyde-3-phosphate dehydrogenase;NAD-dependent glyceraldehyde-3-phosphate dehydrogenase;NAD+-dependent glyceraldehyde-3-phosphate dehydrogenase;glyceraldehyde 3-phosphate dehydrogenase | D-glyceraldehyde 3-phosphate + NAD+ + phosphate <=> 3-phospho-D-glyceroyl-phosphate + NADH + H+ | system | 1.2.1.12 | gap [WP_008787691.1] | -
2TRANSKETO-RXN: transketolase;D-fructose 6-phosphate:D-glyceraldehyde-3-phosphate glycolaldehydetransferase | D-erythrose 4-phosphate + D-xylulose 5-phosphate <=> beta-D-fructofuranose 6-phosphate + D-glyceraldehyde 3-phosphate | system | 2.2.1.1 | HMPREF0273_RS0108210 [WP_008787222.1] or tkt [WP_008789641.1] or HMPREF0273_RS0109170 [WP_008790671.1] | -
2PGADEHYDRAT-RXN: enolase;phosphoglycerate enolase;phosphopyruvate hydratase | 2-phospho-D-glycerate <=> phosphoenolpyruvate + H2O | system | 4.2.1.11 | eno [WP_008789840.1] or eno [WP_008790070.1] | -
PEPDEPHOS-RXN: pyruvate kinase | ADP + phosphoenolpyruvate + H+ => ATP + pyruvate | system | 2.7.1.40 | pyk [WP_008788245.1] | -

Genes: HMPREF0273_RS0116270, HMPREF0273_RS0117875, HMPREF0273_RS0110480, gap, gpmI, HMPREF0273_RS0108210, tkt, HMPREF0273_RS0109170, eno, HMPREF0273_RS0113130, pyk